Lightreactions in an organism or community that the file does not name (part 38 of 70)
Subsystem of Model Exported from COBRA Toolbox (emilpaulitz/PCM), a genome-scale metabolic model of an organism or community that the file does not name. It holds 7 reactions and 125 genes.

(continued) ATTanz_1_1G59910 and ATTanz_1_1G70640 and ATTanz_1_2G14190 and ATTanz_1_2G29960 and ATTanz_1_3G30260 and ATTanz_1_3G46540 and ATTanz_1_4G28350 and AtCg00070 and AtCg00080 and AtCg00220 and AtCg00270 and AtCg00300 and AtCg00550 and AtCg00560 and AtCg00570 and AtCg00580 and AtCg00690 and AtCg00700) or (ATTanz_1_CG10500 and ATTanz_1_CG11030 and ATTanz_1_CG11360 and ATTanz_1_CG12230 and ATTanz_1_1G15490 and ATTanz_1_1G42390 and ATTanz_1_1G59910 and ATTanz_1_1G70640 and ATTanz_1_2G14190 and ATTanz_1_2G29960 and ATTanz_1_3G30260 and ATTanz_1_3G46540 and ATTanz_1_4G28350 and AtCg00070 and AtCg00080 and AtCg00220 and AtCg00270 and AtCg00300 and AtCg00550 and AtCg00560 and AtCg00570 and AtCg00580 and AtCg00690 and AtCg00700) or (ATTanz_1_CG10500 and ATTanz_1_CG10940 and ATTanz_1_CG11450 and ATTanz_1_CG12230 and ATTanz_1_1G15490 and ATTanz_1_1G42390 and ATTanz_1_1G59910 and ATTanz_1_1G70640 and ATTanz_1_2G14190 and ATTanz_1_2G29960 and ATTanz_1_3G30260 and ATTanz_1_3G46540 and ATTanz_1_4G28350 and AtCg00070 and AtCg00080 and AtCg00220 and AtCg00270 and AtCg00300 and AtCg00550 and AtCg00560 and AtCg00570 and AtCg00580 and AtCg00690 and AtCg00700) or (ATTanz_1_CG10500 and ATTanz_1_CG10930 and ATTanz_1_CG11460 and ATTanz_1_CG12230 and ATTanz_1_1G15490 and ATTanz_1_1G42390 and ATTanz_1_1G59910 and ATTanz_1_1G70640 and ATTanz_1_2G14190 and ATTanz_1_2G29960 and ATTanz_1_3G30260 and ATTanz_1_3G46540 and ATTanz_1_4G28350 and AtCg00070 and AtCg00080 and AtCg00220 and AtCg00270 and AtCg00300 and AtCg00550 and AtCg00560 and AtCg00570 and AtCg00580 and AtCg00690 and AtCg00700) or (ATTanz_1_CG10590 and ATTanz_1_CG11040 and ATTanz_1_CG11250 and ATTanz_1_CG12230 and ATTanz_1_1G15490 and ATTanz_1_1G42390 and ATTanz_1_1G59910 and ATTanz_1_1G70640 and ATTanz_1_2G14190 and ATTanz_1_2G29960 and ATTanz_1_3G30260 and ATTanz_1_3G46540 and ATTanz_1_4G28350 and AtCg00070 and AtCg00080 and AtCg00220 and AtCg00270 and AtCg00300 and AtCg00550 and AtCg00560 and AtCg00570 and AtCg00580 and AtCg00690 and AtCg00700) or (ATTanz_1_CG10590 and ATTanz_1_CG11030 and ATTanz_1_CG11260 and ATTanz_1_CG12230 and ATTanz_1_1G15490 and ATTanz_1_1G42390 and ATTanz_1_1G59910 and ATTanz_1_1G70640 and ATTanz_1_2G14190 and ATTanz_1_2G29960 and ATTanz_1_3G30260 and ATTanz_1_3G46540 and ATTanz_1_4G28350 and AtCg00070 and AtCg00080 and AtCg00220 and AtCg00270 and AtCg00300 and AtCg00550 and AtCg00560 and AtCg00570 and AtCg00580 and AtCg00690 and AtCg00700) or (ATTanz_1_CG10590 and ATTanz_1_CG10940 and ATTanz_1_CG11350 and ATTanz_1_CG12230 and ATTanz_1_1G15490 and ATTanz_1_1G42390 and ATTanz_1_1G59910 and ATTanz_1_1G70640 and ATTanz_1_2G14190 and ATTanz_1_2G29960 and ATTanz_1_3G30260 and ATTanz_1_3G46540 and ATTanz_1_4G28350 and AtCg00070 and AtCg00080 and AtCg00220 and AtCg00270 and AtCg00300 and AtCg00550 and AtCg00560 and AtCg00570 and AtCg00580 and AtCg00690 and AtCg00700) or (ATTanz_1_CG10590 and ATTanz_1_CG10930 and ATTanz_1_CG11360 and ATTanz_1_CG12230 and ATTanz_1_1G15490 and ATTanz_1_1G42390 and ATTanz_1_1G59910 and ATTanz_1_1G70640 and ATTanz_1_2G14190 and ATTanz_1_2G29960 and ATTanz_1_3G30260 and ATTanz_1_3G46540 and ATTanz_1_4G28350 and AtCg00070 and AtCg00080 and AtCg00220 and AtCg00270 and AtCg00300 and AtCg00550 and AtCg00560 and AtCg00570 and AtCg00580 and AtCg00690 and AtCg00700) or (ATTanz_1_CG10540 and ATTanz_1_CG11150 and ATTanz_1_CG11160 and ATTanz_1_CG12230 and ATTanz_1_1G15490 and ATTanz_1_1G42390 and ATTanz_1_1G59910 and ATTanz_1_1G70640 and ATTanz_1_2G14190 and ATTanz_1_2G29960 and ATTanz_1_3G30260 and ATTanz_1_3G46540 and ATTanz_1_4G28350 and AtCg00070 and AtCg00080 and AtCg00220 and AtCg00270 and AtCg00300 and AtCg00550 and AtCg00560 and AtCg00570 and AtCg00580 and AtCg00690 and AtCg00700) or (ATTanz_1_CG10540 and ATTanz_1_CG10730 and ATTanz_1_CG11570 and ATTanz_1_CG12230 and ATTanz_1_1G15490 and ATTanz_1_1G42390 and ATTanz_1_1G59910 and ATTanz_1_1G70640 and ATTanz_1_2G14190 and ATTanz_1_2G29960 and ATTanz_1_3G30260 and ATTanz_1_3G46540 and ATTanz_1_4G28350 and AtCg00070 and AtCg00080 and AtCg00220 and AtCg00270 and AtCg00300 and AtCg00550 and AtCg00560 and AtCg00570 and AtCg00580 and AtCg00690 and AtCg00700) or (ATTanz_1_CG10430 and ATTanz_1_CG11160 and ATTanz_1_CG11250 and ATTanz_1_CG12230 and ATTanz_1_1G15490 and ATTanz_1_1G42390 and ATTanz_1_1G59910 and ATTanz_1_1G70640 and ATTanz_1_2G14190 and ATTanz_1_2G29960 and ATTanz_1_3G30260 and ATTanz_1_3G46540 and ATTanz_1_4G28350 and AtCg00070 and AtCg00080 and AtCg00220 and AtCg00270 and AtCg00300 and AtCg00550 and AtCg00560 and AtCg00570 and AtCg00580 and AtCg00690 and AtCg00700) or (ATTanz_1_CG10430 and ATTanz_1_CG11150 and ATTanz_1_CG11260 and ATTanz_1_CG12230 and ATTanz_1_1G15490 and ATTanz_1_1G42390 and ATTanz_1_1G59910 and ATTanz_1_1G70640 and ATTanz_1_2G14190 and ATTanz_1_2G29960 and ATTanz_1_3G30260 and ATTanz_1_3G46540 and ATTanz_1_4G28350 and AtCg00070 and AtCg00080 and AtCg00220 and AtCg00270 and AtCg00300 and AtCg00550 and AtCg00560 and AtCg00570 and AtCg00580 and AtCg00690 and AtCg00700) or (ATTanz_1_CG10540 and ATTanz_1_CG11040 and ATTanz_1_CG11250 and ATTanz_1_CG12230 and ATTanz_1_1G15490 and ATTanz_1_1G42390 and ATTanz_1_1G59910 and ATTanz_1_1G70640 and ATTanz_1_2G14190 and ATTanz_1_2G29960 and ATTanz_1_3G30260 and ATTanz_1_3G46540 and ATTanz_1_4G28350 and AtCg00070 and AtCg00080 and AtCg00220 and AtCg00270 and AtCg00300 and AtCg00550 and AtCg00560 and AtCg00570 and AtCg00580 and AtCg00690 and AtCg00700) or (ATTanz_1_CG10540 and ATTanz_1_CG11030 and ATTanz_1_CG11260 and ATTanz_1_CG12230 and ATTanz_1_1G15490 and ATTanz_1_1G42390 and ATTanz_1_1G59910 and ATTanz_1_1G70640 and ATTanz_1_2G14190 and ATTanz_1_2G29960 and ATTanz_1_3G30260 and ATTanz_1_3G46540 and ATTanz_1_4G28350 and AtCg00070 and AtCg00080 and AtCg00220 and AtCg00270 and AtCg00300 and AtCg00550 and AtCg00560 and AtCg00570 and AtCg00580 and AtCg00690 and AtCg00700) or (ATTanz_1_CG10540 and ATTanz_1_CG10940 and ATTanz_1_CG11350 and ATTanz_1_CG12230 and ATTanz_1_1G15490 and ATTanz_1_1G42390 and ATTanz_1_1G59910 and ATTanz_1_1G70640 and ATTanz_1_2G14190 and ATTanz_1_2G29960 and ATTanz_1_3G30260 and ATTanz_1_3G46540 and ATTanz_1_4G28350 and AtCg00070 and AtCg00080 and AtCg00220 and AtCg00270 and AtCg00300 and AtCg00550 and AtCg00560 and AtCg00570 and AtCg00580 and AtCg00690 and AtCg00700) or (ATTanz_1_CG10540 and ATTanz_1_CG10930 and ATTanz_1_CG11360 and ATTanz_1_CG12230 and ATTanz_1_1G15490 and ATTanz_1_1G42390 and ATTanz_1_1G59910 and ATTanz_1_1G70640 and ATTanz_1_2G14190 and ATTanz_1_2G29960 and ATTanz_1_3G30260 and ATTanz_1_3G46540 and ATTanz_1_4G28350 and AtCg00070 and AtCg00080 and AtCg00220 and AtCg00270 and AtCg00300 and AtCg00550 and AtCg00560 and AtCg00570 and AtCg00580 and AtCg00690 and AtCg00700) or (ATTanz_1_CG10430 and ATTanz_1_CG11040 and ATTanz_1_CG11350 and ATTanz_1_CG12230 and ATTanz_1_1G15490 and ATTanz_1_1G42390 and ATTanz_1_1G59910 and ATTanz_1_1G70640 and ATTanz_1_2G14190 and ATTanz_1_2G29960 and ATTanz_1_3G30260 and ATTanz_1_3G46540 and ATTanz_1_4G28350 and AtCg00070 and AtCg00080 and AtCg00220 and AtCg00270 and AtCg00300 and AtCg00550 and AtCg00560 and AtCg00570 and AtCg00580 and AtCg00690 and AtCg00700) or (ATTanz_1_CG10430 and ATTanz_1_CG11030 and ATTanz_1_CG11360 and ATTanz_1_CG12230 and ATTanz_1_1G15490 and ATTanz_1_1G42390 and ATTanz_1_1G59910 and ATTanz_1_1G70640 and ATTanz_1_2G14190 and ATTanz_1_2G29960 and ATTanz_1_3G30260 and ATTanz_1_3G46540 and ATTanz_1_4G28350 and AtCg00070 and AtCg00080 and AtCg00220 and AtCg00270 and AtCg00300 and AtCg00550 and AtCg00560 and AtCg00570 and AtCg00580 and AtCg00690 and AtCg00700) or (ATTanz_1_CG10430 and ATTanz_1_CG10940 and ATTanz_1_CG11450 and ATTanz_1_CG12230 and ATTanz_1_1G15490 and ATTanz_1_1G42390 and ATTanz_1_1G59910 and ATTanz_1_1G70640 and ATTanz_1_2G14190 and ATTanz_1_2G29960 and ATTanz_1_3G30260 and ATTanz_1_3G46540 and ATTanz_1_4G28350 and AtCg00070 and AtCg00080 and AtCg00220 and AtCg00270 and AtCg00300 and AtCg00550 and AtCg00560 and AtCg00570 and AtCg00580 and AtCg00690 and AtCg00700) or (ATTanz_1_CG10430 and ATTanz_1_CG10930 and ATTanz_1_CG11460 and ATTanz_1_CG12230 and ATTanz_1_1G15490 and ATTanz_1_1G42390 and ATTanz_1_1G59910 and ATTanz_1_1G70640 and ATTanz_1_2G14190 and ATTanz_1_2G29960 and ATTanz_1_3G30260 and ATTanz_1_3G46540 and ATTanz_1_4G28350 and AtCg00070 and AtCg00080 and AtCg00220 and AtCg00270 and AtCg00300 and AtCg00550 and AtCg00560 and AtCg00570 and AtCg00580 and AtCg00690 and AtCg00700) or (ATTanz_1_CG10500 and ATTanz_1_CG11150 and ATTanz_1_CG11160 and ATTanz_1_CG12230 and ATTanz_1_1G15490 and ATTanz_1_1G42390 and ATTanz_1_1G59910 and ATTanz_1_1G70640 and ATTanz_1_2G14190 and ATTanz_1_2G29960 and ATTanz_1_3G30260 and ATTanz_1_3G46540 and ATTanz_1_4G28350 and AtCg00070 and AtCg00080 and AtCg00220 and AtCg00270 and AtCg00300 and AtCg00550 and AtCg00560 and AtCg00570 and AtCg00580 and AtCg00690 and AtCg00700) or (ATTanz_1_CG10500 and ATTanz_1_CG10730 and ATTanz_1_CG11570 and ATTanz_1_CG12230 and ATTanz_1_1G15490 and ATTanz_1_1G42390 and ATTanz_1_1G59910 and ATTanz_1_1G70640 and ATTanz_1_2G14190 and ATTanz_1_2G29960 and ATTanz_1_3G30260 and ATTanz_1_3G46540 and ATTanz_1_4G28350 and AtCg00070 and AtCg00080 and AtCg00220 and AtCg00270 and AtCg00300 and AtCg00550 and AtCg00560 and AtCg00570 and AtCg00580 and AtCg00690 and AtCg00700) or (ATTanz_1_CG10500 and ATTanz_1_CG11040 and ATTanz_1_CG11250 and ATTanz_1_CG12230 and ATTanz_1_1G15490 and ATTanz_1_1G42390 and ATTanz_1_1G59910 and ATTanz_1_1G70640 and ATTanz_1_2G14190 and ATTanz_1_2G29960 and ATTanz_1_3G30260 and ATTanz_1_3G46540 and ATTanz_1_4G28350 and AtCg00070 and AtCg00080 and AtCg00220 and AtCg00270 and AtCg00300 and AtCg00550 and AtCg00560 and AtCg00570 and AtCg00580 and AtCg00690 and AtCg00700) or (ATTanz_1_CG10500 and ATTanz_1_CG11030 and ATTanz_1_CG11260 and ATTanz_1_CG12230 and ATTanz_1_1G15490 and ATTanz_1_1G42390 and ATTanz_1_1G59910 and ATTanz_1_1G70640 and ATTanz_1_2G14190 and ATTanz_1_2G29960 and ATTanz_1_3G30260 and ATTanz_1_3G46540 and ATTanz_1_4G28350 and AtCg00070 and AtCg00080 and AtCg00220 and AtCg00270 and AtCg00300 and AtCg00550 and AtCg00560 and AtCg00570 and AtCg00580 and AtCg00690 and AtCg00700) or (ATTanz_1_CG10500 and ATTanz_1_CG10940 and ATTanz_1_CG11350 and ATTanz_1_CG12230 and ATTanz_1_1G15490 and ATTanz_1_1G42390 and ATTanz_1_1G59910 and ATTanz_1_1G70640 and ATTanz_1_2G14190 and ATTanz_1_2G29960 and ATTanz_1_3G30260 and ATTanz_1_3G46540 and ATTanz_1_4G28350 and AtCg00070 and AtCg00080 and AtCg00220 and AtCg00270 and AtCg00300 and AtCg00550 and AtCg00560 and AtCg00570 and AtCg00580 and AtCg00690 and AtCg00700) or (ATTanz_1_CG10500 and ATTanz_1_CG10930 and ATTanz_1_CG11360 and ATTanz_1_CG12230 and ATTanz_1_1G15490 and ATTanz_1_1G42390 and ATTanz_1_1G59910 and ATTanz_1_1G70640 and ATTanz_1_2G14190 and ATTanz_1_2G29960 and ATTanz_1_3G30260 and ATTanz_1_3G46540 and ATTanz_1_4G28350 and AtCg00070 and AtCg00080 and AtCg00220 and AtCg00270 and AtCg00300 and AtCg00550 and AtCg00560 and AtCg00570 and AtCg00580 and AtCg00690 and AtCg00700) or (ATTanz_1_CG10590 and ATTanz_1_CG11040 and ATTanz_1_CG11150 and ATTanz_1_CG12230 and ATTanz_1_1G15490 and ATTanz_1_1G42390 and ATTanz_1_1G59910 and ATTanz_1_1G70640 and ATTanz_1_2G14190 and ATTanz_1_2G29960 and ATTanz_1_3G30260 and ATTanz_1_3G46540 and ATTanz_1_4G28350 and AtCg00070 and AtCg00080 and AtCg00220 and AtCg00270 and AtCg00300 and AtCg00550 and AtCg00560 and AtCg00570 and AtCg00580 and AtCg00690 and AtCg00700) or (ATTanz_1_CG10590 and ATTanz_1_CG11030 and ATTanz_1_CG11160 and ATTanz_1_CG12230 and ATTanz_1_1G15490 and ATTanz_1_1G42390 and ATTanz_1_1G59910 and ATTanz_1_1G70640 and ATTanz_1_2G14190 and ATTanz_1_2G29960 and ATTanz_1_3G30260 and ATTanz_1_3G46540 and ATTanz_1_4G28350 and AtCg00070 and AtCg00080 and AtCg00220 and AtCg00270 and AtCg00300 and AtCg00550 and AtCg00560 and AtCg00570 and AtCg00580 and AtCg00690 and AtCg00700) or (ATTanz_1_CG10590 and ATTanz_1_CG10940 and ATTanz_1_CG11250 and ATTanz_1_CG12230 and ATTanz_1_1G15490 and ATTanz_1_1G42390 and ATTanz_1_1G59910 and ATTanz_1_1G70640 and ATTanz_1_2G14190 and ATTanz_1_2G29960 and ATTanz_1_3G30260 and ATTanz_1_3G46540 and ATTanz_1_4G28350 and AtCg00070 and AtCg00080 and AtCg00220 and AtCg00270 and AtCg00300 and AtCg00550 and AtCg00560 and AtCg00570 and AtCg00580 and AtCg00690 and AtCg00700) or (ATTanz_1_CG10590 and ATTanz_1_CG10930 and ATTanz_1_CG11260 and ATTanz_1_CG12230 and ATTanz_1_1G15490 and ATTanz_1_1G42390 and ATTanz_1_1G59910 and ATTanz_1_1G70640 and ATTanz_1_2G14190 and ATTanz_1_2G29960 and ATTanz_1_3G30260 and ATTanz_1_3G46540 and ATTanz_1_4G28350 and AtCg00070 and AtCg00080 and AtCg00220 and AtCg00270 and AtCg00300 and AtCg00550 and AtCg00560 and AtCg00570 and AtCg00580 and AtCg00690 and AtCg00700) or (ATTanz_1_CG10590 and ATTanz_1_CG10730 and ATTanz_1_CG11460 and ATTanz_1_CG12230 and ATTanz_1_1G15490 and ATTanz_1_1G42390 and ATTanz_1_1G59910 and ATTanz_1_1G70640 and ATTanz_1_2G14190 and ATTanz_1_2G29960 and ATTanz_1_3G30260 and ATTanz_1_3G46540 and ATTanz_1_4G28350 and AtCg00070 and AtCg00080 and AtCg00220 and AtCg00270 and AtCg00300 and AtCg00550 and AtCg00560 and AtCg00570 and AtCg00580 and AtCg00690 and AtCg00700) or (ATTanz_1_CG10430 and ATTanz_1_CG11150 and ATTanz_1_CG11160 and ATTanz_1_CG12230 and ATTanz_1_1G15490 and ATTanz_1_1G42390 and ATTanz_1_1G59910 and ATTanz_1_1G70640 and ATTanz_1_2G14190 and ATTanz_1_2G29960 and ATTanz_1_3G30260 and ATTanz_1_3G46540 and ATTanz_1_4G28350 and AtCg00070 and AtCg00080 and AtCg00220 and AtCg00270 and AtCg00300 and AtCg00550 and AtCg00560 and AtCg00570 and AtCg00580 and AtCg00690 and AtCg00700) or (ATTanz_1_CG10540 and ATTanz_1_CG11040 and ATTanz_1_CG11150 and ATTanz_1_CG12230 and ATTanz_1_1G15490 and ATTanz_1_1G42390 and ATTanz_1_1G59910 and ATTanz_1_1G70640 and ATTanz_1_2G14190 and ATTanz_1_2G29960 and ATTanz_1_3G30260 and ATTanz_1_3G46540 and ATTanz_1_4G28350 and AtCg00070 and AtCg00080 and AtCg00220 and AtCg00270 and AtCg00300 and AtCg00550 and AtCg00560 and AtCg00570 and AtCg00580 and AtCg00690 and AtCg00700) or (ATTanz_1_CG10540 and ATTanz_1_CG11030 and ATTanz_1_CG11160 and ATTanz_1_CG12230 and ATTanz_1_1G15490 and ATTanz_1_1G42390 and ATTanz_1_1G59910 and ATTanz_1_1G70640 and ATTanz_1_2G14190 and ATTanz_1_2G29960 and ATTanz_1_3G30260 and ATTanz_1_3G46540 and ATTanz_1_4G28350 and AtCg00070 and AtCg00080 and AtCg00220 and AtCg00270 and AtCg00300 and AtCg00550 and AtCg00560 and AtCg00570 and AtCg00580 and AtCg00690 and AtCg00700) or (ATTanz_1_CG10540 and ATTanz_1_CG10940 and ATTanz_1_CG11250 and ATTanz_1_CG12230 and ATTanz_1_1G15490 and ATTanz_1_1G42390 and ATTanz_1_1G59910 and ATTanz_1_1G70640 and ATTanz_1_2G14190 and ATTanz_1_2G29960 and ATTanz_1_3G30260 and ATTanz_1_3G46540 and ATTanz_1_4G28350 and AtCg00070 and AtCg00080 and AtCg00220 and AtCg00270 and AtCg00300 and AtCg00550 and AtCg00560 and AtCg00570 and AtCg00580 and AtCg00690 and AtCg00700) or (ATTanz_1_CG10540 and ATTanz_1_CG10930 and ATTanz_1_CG11260 and ATTanz_1_CG12230 and ATTanz_1_1G15490 and ATTanz_1_1G42390 and ATTanz_1_1G59910 and ATTanz_1_1G70640 and ATTanz_1_2G14190 and ATTanz_1_2G29960 and ATTanz_1_3G30260 and ATTanz_1_3G46540 and ATTanz_1_4G28350 and AtCg00070 and AtCg00080 and AtCg00220 and AtCg00270 and AtCg00300 and AtCg00550 and AtCg00560 and AtCg00570 and AtCg00580 and AtCg00690 and AtCg00700) or (ATTanz_1_CG10540 and ATTanz_1_CG10730 and ATTanz_1_CG11460 and ATTanz_1_CG12230 and ATTanz_1_1G15490 and ATTanz_1_1G42390 and ATTanz_1_1G59910 and ATTanz_1_1G70640 and ATTanz_1_2G14190 and ATTanz_1_2G29960 and ATTanz_1_3G30260 and ATTanz_1_3G46540 and ATTanz_1_4G28350 and AtCg00070 and AtCg00080 and AtCg00220 and AtCg00270 and AtCg00300 and AtCg00550 and AtCg00560 and AtCg00570 and AtCg00580 and AtCg00690 and AtCg00700) or (ATTanz_1_CG10430 and ATTanz_1_CG10730 and ATTanz_1_CG11570 and ATTanz_1_CG12230 and ATTanz_1_1G15490 and ATTanz_1_1G42390 and ATTanz_1_1G59910 and ATTanz_1_1G70640 and ATTanz_1_2G14190 and ATTanz_1_2G29960 and ATTanz_1_3G30260 and ATTanz_1_3G46540 and ATTanz_1_4G28350 and AtCg00070 and AtCg00080 and AtCg00220 and AtCg00270 and AtCg00300 and AtCg00550 and AtCg00560 and AtCg00570 and AtCg00580 and AtCg00690 and AtCg00700) or (ATTanz_1_CG10430 and ATTanz_1_CG11040 and ATTanz_1_CG11250 and ATTanz_1_CG12230 and ATTanz_1_1G15490 and ATTanz_1_1G42390 and ATTanz_1_1G59910 and ATTanz_1_1G70640 and ATTanz_1_2G14190 and ATTanz_1_2G29960 and ATTanz_1_3G30260 and ATTanz_1_3G46540 and ATTanz_1_4G28350 and AtCg00070 and AtCg00080 and AtCg00220 and AtCg00270 and AtCg00300 and AtCg00550 and AtCg00560 and AtCg00570 and AtCg00580 and AtCg00690 and AtCg00700) or (ATTanz_1_CG10430 and ATTanz_1_CG11030 and ATTanz_1_CG11260 and ATTanz_1_CG12230 and ATTanz_1_1G15490 and ATTanz_1_1G42390 and ATTanz_1_1G59910 and ATTanz_1_1G70640 and ATTanz_1_2G14190 and ATTanz_1_2G29960 and ATTanz_1_3G30260 and ATTanz_1_3G46540 and ATTanz_1_4G28350 and AtCg00070 and AtCg00080 and AtCg00220 and AtCg00270 and AtCg00300 and AtCg00550 and AtCg00560 and AtCg00570 and AtCg00580 and AtCg00690 and AtCg00700) or (ATTanz_1_CG10430 and ATTanz_1_CG10940 and ATTanz_1_CG11350 and ATTanz_1_CG12230 and ATTanz_1_1G15490 and ATTanz_1_1G42390 and ATTanz_1_1G59910 and ATTanz_1_1G70640 and ATTanz_1_2G14190 and ATTanz_1_2G29960 and ATTanz_1_3G30260 and ATTanz_1_3G46540 and ATTanz_1_4G28350 and AtCg00070 and AtCg00080 and AtCg00220 and AtCg00270 and AtCg00300 and AtCg00550 and AtCg00560 and AtCg00570 and AtCg00580 and AtCg00690 and AtCg00700) or (ATTanz_1_CG10430 and ATTanz_1_CG10930 and ATTanz_1_CG11360 and ATTanz_1_CG12230 and ATTanz_1_1G15490 and ATTanz_1_1G42390 and ATTanz_1_1G59910 and ATTanz_1_1G70640 and ATTanz_1_2G14190 and ATTanz_1_2G29960 and ATTanz_1_3G30260 and ATTanz_1_3G46540 and ATTanz_1_4G28350 and AtCg00070 and AtCg00080 and AtCg00220 and AtCg00270 and AtCg00300 and AtCg00550 and AtCg00560 and AtCg00570 and AtCg00580 and AtCg00690 and AtCg00700) or (ATTanz_1_CG10500 and ATTanz_1_CG11040 and ATTanz_1_CG11150 and ATTanz_1_CG12230 and ATTanz_1_1G15490 and ATTanz_1_1G42390 and ATTanz_1_1G59910 and ATTanz_1_1G70640 and ATTanz_1_2G14190 and ATTanz_1_2G29960 and ATTanz_1_3G30260 and ATTanz_1_3G46540 and ATTanz_1_4G28350 and AtCg00070 and AtCg00080 and AtCg00220 and AtCg00270 and AtCg00300 and AtCg00550 and AtCg00560 and AtCg00570 and AtCg00580 and AtCg00690 and AtCg00700) or (ATTanz_1_CG10500 and ATTanz_1_CG11030 and ATTanz_1_CG11160 and ATTanz_1_CG12230 and ATTanz_1_1G15490 and ATTanz_1_1G42390 and ATTanz_1_1G59910 and ATTanz_1_1G70640 and ATTanz_1_2G14190 and ATTanz_1_2G29960 and ATTanz_1_3G30260 and ATTanz_1_3G46540 and ATTanz_1_4G28350 and AtCg00070 and AtCg00080 and AtCg00220 and AtCg00270 and AtCg00300 and AtCg00550 and AtCg00560 and AtCg00570 and AtCg00580 and AtCg00690 and AtCg00700) or (ATTanz_1_CG10500 and ATTanz_1_CG10940 and ATTanz_1_CG11250 and ATTanz_1_CG12230 and ATTanz_1_1G15490 and ATTanz_1_1G42390 and ATTanz_1_1G59910 and ATTanz_1_1G70640 and ATTanz_1_2G14190 and ATTanz_1_2G29960 and ATTanz_1_3G30260 and ATTanz_1_3G46540 and ATTanz_1_4G28350 and AtCg00070 and AtCg00080 and AtCg00220 and AtCg00270 and AtCg00300 and AtCg00550 and AtCg00560 and AtCg00570 and AtCg00580 and AtCg00690 and AtCg00700) or (ATTanz_1_CG10500 and ATTanz_1_CG10930 and ATTanz_1_CG11260 and ATTanz_1_CG12230 and ATTanz_1_1G15490 and ATTanz_1_1G42390 and ATTanz_1_1G59910 and ATTanz_1_1G70640 and ATTanz_1_2G14190 and ATTanz_1_2G29960 and ATTanz_1_3G30260 and ATTanz_1_3G46540 and ATTanz_1_4G28350 and AtCg00070 and AtCg00080 and AtCg00220 and AtCg00270 and AtCg00300 and AtCg00550 and AtCg00560 and AtCg00570 and AtCg00580 and AtCg00690 and AtCg00700) or (ATTanz_1_CG10500 and ATTanz_1_CG10730 and ATTanz_1_CG11460 and ATTanz_1_CG12230 and ATTanz_1_1G15490 and ATTanz_1_1G42390 and ATTanz_1_1G59910 and ATTanz_1_1G70640 and ATTanz_1_2G14190 and ATTanz_1_2G29960 and ATTanz_1_3G30260 and ATTanz_1_3G46540 and ATTanz_1_4G28350 and AtCg00070 and AtCg00080 and AtCg00220 and AtCg00270 and AtCg00300 and AtCg00550 and AtCg00560 and AtCg00570 and AtCg00580 and AtCg00690 and AtCg00700) or (ATTanz_1_CG10590 and ATTanz_1_CG10940 and ATTanz_1_CG11150 and ATTanz_1_CG12230 and ATTanz_1_1G15490 and ATTanz_1_1G42390 and ATTanz_1_1G59910 and ATTanz_1_1G70640 and ATTanz_1_2G14190 and ATTanz_1_2G29960 and ATTanz_1_3G30260 and ATTanz_1_3G46540 and ATTanz_1_4G28350 and AtCg00070 and AtCg00080 and AtCg00220 and AtCg00270 and AtCg00300 and AtCg00550 and AtCg00560 and AtCg00570 and AtCg00580 and AtCg00690 and AtCg00700) or (ATTanz_1_CG10590 and ATTanz_1_CG10930 and ATTanz_1_CG11160 and ATTanz_1_CG12230 and ATTanz_1_1G15490 and ATTanz_1_1G42390 and ATTanz_1_1G59910 and ATTanz_1_1G70640 and ATTanz_1_2G14190 and ATTanz_1_2G29960 and ATTanz_1_3G30260 and ATTanz_1_3G46540 and ATTanz_1_4G28350 and AtCg00070 and AtCg00080 and AtCg00220 and AtCg00270 and AtCg00300 and AtCg00550 and AtCg00560 and AtCg00570 and AtCg00580 and AtCg00690 and AtCg00700) or (ATTanz_1_CG10590 and ATTanz_1_CG10730 and ATTanz_1_CG11360 and ATTanz_1_CG12230 and ATTanz_1_1G15490 and ATTanz_1_1G42390 and ATTanz_1_1G59910 and ATTanz_1_1G70640 and ATTanz_1_2G14190 and ATTanz_1_2G29960 and ATTanz_1_3G30260 and ATTanz_1_3G46540 and ATTanz_1_4G28350 and AtCg00070 and AtCg00080 and AtCg00220 and AtCg00270 and AtCg00300 and AtCg00550 and AtCg00560 and AtCg00570 and AtCg00580 and AtCg00690 and AtCg00700) or (ATTanz_1_CG10590 and ATTanz_1_CG11030 and ATTanz_1_CG11040 and ATTanz_1_CG12230 and ATTanz_1_1G15490 and ATTanz_1_1G42390 and ATTanz_1_1G59910 and ATTanz_1_1G70640 and ATTanz_1_2G14190 and ATTanz_1_2G29960 and ATTanz_1_3G30260 and ATTanz_1_3G46540 and ATTanz_1_4G28350 and AtCg00070 and AtCg00080 and AtCg00220 and AtCg00270 and AtCg00300 and AtCg00550 and AtCg00560 and AtCg00570 and AtCg00580 and AtCg00690 and AtCg00700) or (ATTanz_1_CG10540 and ATTanz_1_CG10940 and ATTanz_1_CG11150 and ATTanz_1_CG12230 and ATTanz_1_1G15490 and ATTanz_1_1G42390 and ATTanz_1_1G59910 and ATTanz_1_1G70640 and ATTanz_1_2G14190 and ATTanz_1_2G29960 and ATTanz_1_3G30260 and ATTanz_1_3G46540 and ATTanz_1_4G28350 and AtCg00070 and AtCg00080 and AtCg00220 and AtCg00270 and AtCg00300 and AtCg00550 and AtCg00560 and AtCg00570 and AtCg00580 and AtCg00690 and AtCg00700) or (ATTanz_1_CG10540 and ATTanz_1_CG10930 and ATTanz_1_CG11160 and ATTanz_1_CG12230 and ATTanz_1_1G15490 and ATTanz_1_1G42390 and ATTanz_1_1G59910 and ATTanz_1_1G70640 and ATTanz_1_2G14190 and ATTanz_1_2G29960 and ATTanz_1_3G30260 and ATTanz_1_3G46540 and ATTanz_1_4G28350 and AtCg00070 and AtCg00080 and AtCg00220 and AtCg00270 and AtCg00300 and AtCg00550 and AtCg00560 and AtCg00570 and AtCg00580 and AtCg00690 and AtCg00700) or (ATTanz_1_CG10540 and ATTanz_1_CG10730 and ATTanz_1_CG11360 and ATTanz_1_CG12230 and ATTanz_1_1G15490 and ATTanz_1_1G42390 and ATTanz_1_1G59910 and ATTanz_1_1G70640 and ATTanz_1_2G14190 and ATTanz_1_2G29960 and ATTanz_1_3G30260 and ATTanz_1_3G46540 and ATTanz_1_4G28350 and AtCg00070 and AtCg00080 and AtCg00220 and AtCg00270 and AtCg00300 and AtCg00550 and AtCg00560 and AtCg00570 and AtCg00580 and AtCg00690 and AtCg00700) or (ATTanz_1_CG10430 and ATTanz_1_CG11040 and ATTanz_1_CG11150 and ATTanz_1_CG12230 and ATTanz_1_1G15490 and ATTanz_1_1G42390 and ATTanz_1_1G59910 and ATTanz_1_1G70640 and ATTanz_1_2G14190 and ATTanz_1_2G29960 and ATTanz_1_3G30260 and ATTanz_1_3G46540 and ATTanz_1_4G28350 and AtCg00070 and AtCg00080 and AtCg00220 and AtCg00270 and AtCg00300 and AtCg00550 and AtCg00560 and AtCg00570 and AtCg00580 and AtCg00690 and AtCg00700) or (ATTanz_1_CG10430 and ATTanz_1_CG11030 and ATTanz_1_CG11160 and ATTanz_1_CG12230 and ATTanz_1_1G15490 and ATTanz_1_1G42390 and ATTanz_1_1G59910 and ATTanz_1_1G70640 and ATTanz_1_2G14190 and ATTanz_1_2G29960 and ATTanz_1_3G30260 and ATTanz_1_3G46540 and ATTanz_1_4G28350 and AtCg00070 and AtCg00080 and AtCg00220 and AtCg00270 and AtCg00300 and AtCg00550 and AtCg00560 and AtCg00570 and AtCg00580 and AtCg00690 and AtCg00700) or (ATTanz_1_CG10430 and ATTanz_1_CG10940 and ATTanz_1_CG11250 and ATTanz_1_CG12230 and ATTanz_1_1G15490 and ATTanz_1_1G42390 and ATTanz_1_1G59910 and ATTanz_1_1G70640 and ATTanz_1_2G14190 and ATTanz_1_2G29960 and ATTanz_1_3G30260 and ATTanz_1_3G46540 and ATTanz_1_4G28350 and AtCg00070 and AtCg00080 and AtCg00220 and AtCg00270 and AtCg00300 and AtCg00550 and AtCg00560 and AtCg00570 and AtCg00580 and AtCg00690 and AtCg00700) or (ATTanz_1_CG10430 and ATTanz_1_CG10930 and ATTanz_1_CG11260 and ATTanz_1_CG12230 and ATTanz_1_1G15490 and ATTanz_1_1G42390 and ATTanz_1_1G59910 and ATTanz_1_1G70640 and ATTanz_1_2G14190 and ATTanz_1_2G29960 and ATTanz_1_3G30260 and ATTanz_1_3G46540 and ATTanz_1_4G28350 and AtCg00070 and AtCg00080 and AtCg00220 and AtCg00270 and AtCg00300 and AtCg00550 and AtCg00560 and AtCg00570 and AtCg00580 and AtCg00690 and AtCg00700) or (ATTanz_1_CG10430 and ATTanz_1_CG10730 and ATTanz_1_CG11460 and ATTanz_1_CG12230 and ATTanz_1_1G15490 and ATTanz_1_1G42390 and ATTanz_1_1G59910 and ATTanz_1_1G70640 and ATTanz_1_2G14190 and ATTanz_1_2G29960 and ATTanz_1_3G30260 and ATTanz_1_3G46540 and ATTanz_1_4G28350 and AtCg00070 and AtCg00080 and AtCg00220 and AtCg00270 and AtCg00300 and AtCg00550 and AtCg00560 and AtCg00570 and AtCg00580 and AtCg00690 and AtCg00700) or (ATTanz_1_CG10540 and ATTanz_1_CG11030 and ATTanz_1_CG11040 and ATTanz_1_CG12230 and ATTanz_1_1G15490 and ATTanz_1_1G42390 and ATTanz_1_1G59910 and ATTanz_1_1G70640 and ATTanz_1_2G14190 and ATTanz_1_2G29960 and ATTanz_1_3G30260 and ATTanz_1_3G46540 and ATTanz_1_4G28350 and AtCg00070 and AtCg00080 and AtCg00220 and AtCg00270 and AtCg00300 and AtCg00550 and AtCg00560 and AtCg00570 and AtCg00580 and AtCg00690 and AtCg00700) or (ATTanz_1_CG10500 and ATTanz_1_CG10940 and ATTanz_1_CG11150 and ATTanz_1_CG12230 and ATTanz_1_1G15490 and ATTanz_1_1G42390 and ATTanz_1_1G59910 and ATTanz_1_1G70640 and ATTanz_1_2G14190 and ATTanz_1_2G29960 and ATTanz_1_3G30260 and ATTanz_1_3G46540 and ATTanz_1_4G28350 and AtCg00070 and AtCg00080 and AtCg00220 and AtCg00270 and AtCg00300 and AtCg00550 and AtCg00560 and AtCg00570 and AtCg00580 and AtCg00690 and AtCg00700) or (ATTanz_1_CG10500 and ATTanz_1_CG10930 and ATTanz_1_CG11160 and ATTanz_1_CG12230 and ATTanz_1_1G15490 and ATTanz_1_1G42390 and ATTanz_1_1G59910 and ATTanz_1_1G70640 and ATTanz_1_2G14190 and ATTanz_1_2G29960 and ATTanz_1_3G30260 and ATTanz_1_3G46540 and ATTanz_1_4G28350 and AtCg00070 and AtCg00080 and AtCg00220 and AtCg00270 and AtCg00300 and AtCg00550 and AtCg00560 and AtCg00570 and AtCg00580 and AtCg00690 and AtCg00700) or (ATTanz_1_CG10500 and ATTanz_1_CG10730 and ATTanz_1_CG11360 and ATTanz_1_CG12230 and ATTanz_1_1G15490 and ATTanz_1_1G42390 and ATTanz_1_1G59910 and ATTanz_1_1G70640 and ATTanz_1_2G14190 and ATTanz_1_2G29960 and ATTanz_1_3G30260 and ATTanz_1_3G46540 and ATTanz_1_4G28350 and AtCg00070 and AtCg00080 and AtCg00220 and AtCg00270 and AtCg00300 and AtCg00550 and AtCg00560 and AtCg00570 and AtCg00580 and AtCg00690 and AtCg00700) or (ATTanz_1_CG10590 and ATTanz_1_CG10730 and ATTanz_1_CG11260 and ATTanz_1_CG12230 and ATTanz_1_1G15490 and ATTanz_1_1G42390 and ATTanz_1_1G59910 and ATTanz_1_1G70640 and ATTanz_1_2G14190 and ATTanz_1_2G29960 and ATTanz_1_3G30260 and ATTanz_1_3G46540 and ATTanz_1_4G28350 and AtCg00070 and AtCg00080 and AtCg00220 and AtCg00270 and AtCg00300 and AtCg00550 and AtCg00560 and AtCg00570 and AtCg00580 and AtCg00690 and AtCg00700) or (ATTanz_1_CG10500 and ATTanz_1_CG11030 and ATTanz_1_CG11040 and ATTanz_1_CG12230 and ATTanz_1_1G15490 and ATTanz_1_1G42390 and ATTanz_1_1G59910 and ATTanz_1_1G70640 and ATTanz_1_2G14190 and ATTanz_1_2G29960 and ATTanz_1_3G30260 and ATTanz_1_3G46540 and ATTanz_1_4G28350 and AtCg00070 and AtCg00080 and AtCg00220 and AtCg00270 and AtCg00300 and AtCg00550 and AtCg00560 and AtCg00570 and AtCg00580 and AtCg00690 and AtCg00700) or (ATTanz_1_CG10590 and ATTanz_1_CG10940 and ATTanz_1_CG11030 and ATTanz_1_CG12230 and ATTanz_1_1G15490 and ATTanz_1_1G42390 and ATTanz_1_1G59910 and ATTanz_1_1G70640 and ATTanz_1_2G14190 and ATTanz_1_2G29960 and ATTanz_1_3G30260 and ATTanz_1_3G46540 and ATTanz_1_4G28350 and AtCg00070 and AtCg00080 and AtCg00220 and AtCg00270 and AtCg00300 and AtCg00550 and AtCg00560 and AtCg00570 and AtCg00580 and AtCg00690 and AtCg00700) or (ATTanz_1_CG10590 and ATTanz_1_CG10930 and ATTanz_1_CG11040 and ATTanz_1_CG12230 and ATTanz_1_1G15490 and ATTanz_1_1G42390 and ATTanz_1_1G59910 and ATTanz_1_1G70640 and ATTanz_1_2G14190 and ATTanz_1_2G29960 and ATTanz_1_3G30260 and ATTanz_1_3G46540 and ATTanz_1_4G28350 and AtCg00070 and AtCg00080 and AtCg00220 and AtCg00270 and AtCg00300 and AtCg00550 and AtCg00560 and AtCg00570 and AtCg00580 and AtCg00690 and AtCg00700) or (ATTanz_1_CG10540 and ATTanz_1_CG10730 and ATTanz_1_CG11260 and ATTanz_1_CG12230 and ATTanz_1_1G15490 and ATTanz_1_1G42390 and ATTanz_1_1G59910 and ATTanz_1_1G70640 and ATTanz_1_2G14190 and ATTanz_1_2G29960 and ATTanz_1_3G30260 and ATTanz_1_3G46540 and ATTanz_1_4G28350 and AtCg00070 and AtCg00080 and AtCg00220 and AtCg00270 and AtCg00300 and AtCg00550 and AtCg00560 and AtCg00570 and AtCg00580 and AtCg00690 and AtCg00700) or (ATTanz_1_CG10430 and ATTanz_1_CG10940 and ATTanz_1_CG11150 and ATTanz_1_CG12230 and ATTanz_1_1G15490 and ATTanz_1_1G42390 and ATTanz_1_1G59910 and ATTanz_1_1G70640 and ATTanz_1_2G14190 and ATTanz_1_2G29960 and ATTanz_1_3G30260 and ATTanz_1_3G46540 and ATTanz_1_4G28350 and AtCg00070 and AtCg00080 and AtCg00220 and AtCg00270 and AtCg00300 and AtCg00550 and AtCg00560 and AtCg00570 and AtCg00580 and AtCg00690 and AtCg00700) or (ATTanz_1_CG10430 and ATTanz_1_CG10930 and ATTanz_1_CG11160 and ATTanz_1_CG12230 and ATTanz_1_1G15490 and ATTanz_1_1G42390 and ATTanz_1_1G59910 and ATTanz_1_1G70640 and ATTanz_1_2G14190 and ATTanz_1_2G29960 and ATTanz_1_3G30260 and ATTanz_1_3G46540 and ATTanz_1_4G28350 and AtCg00070 and AtCg00080 and AtCg00220 and AtCg00270 and AtCg00300 and AtCg00550 and AtCg00560 and AtCg00570 and AtCg00580 and AtCg00690 and AtCg00700) or (ATTanz_1_CG10430 and ATTanz_1_CG10730 and ATTanz_1_CG11360 and ATTanz_1_CG12230 and ATTanz_1_1G15490 and ATTanz_1_1G42390 and ATTanz_1_1G59910 and